dTDP-L-rhamnose biosynthesis in an organism or community that the file does not name
Subsystem of GCA_000165735.1 (dienerlab/2026_strain_course), a genome-scale metabolic model of an organism or community that the file does not name. It holds 7 reactions and 4 genes.

reaction | equation | compartment | EC | gene rule | PMID
rxn00704_c0: alpha-D-Glucose 1-phosphate 1,6-phosphomutase | Glucose-1-phosphate <=> D-glucose-6-phosphate | cytosol | 5.4.2.2 | GL538208_1_696 | -
rxn00778_c0: D-Ribose 1,5-phosphomutase | Ribose 1-phosphate <=> ribose-5-phosphate | cytosol | 5.4.2.2 | GL538208_1_332 or GL538208_1_696 | -
rxn01675_c0: dTTP:alpha-D-glucose-1-phosphate thymidylyltransferase | Glucose-1-phosphate + TTP <=> PPi + dTDPglucose | cytosol | 2.7.7.24 | GL538208_1_179 | -
rxn01997_c0: dTDPglucose 4,6-hydro-lyase | dTDPglucose => H2O + dTDP-4-oxo-6-deoxy-D-glucose | cytosol | 4.2.1.46 | GL538208_1_181 | -
rxn02379_c0: alpha-D-Hexose 1-phosphate 1,6-phosphomutase | alpha-D-Hexose 1-phosphate <=> alpha-D-Hexose 6-phosphate | cytosol | 5.4.2.2 | GL538208_1_696 | -
rxn12204_c0: alpha-D-glucose 1,6-phosphomutase | Glucose-1-phosphate <=> beta-D-Glucose 6-phosphate | cytosol | 5.4.2.2 | GL538208_1_696 | -
rxn15115_c0: D-Ribose 1,5-phosphomutase | Ribose 1-phosphate <=> alpha-D-Ribose 5-phosphate | cytosol | 5.4.2.2 | GL538208_1_332 or GL538208_1_696 | -